One subsystem of Path2Models BMID000000141694, a genome-scale metabolic model of Methanoplanus petrolearius (strain DSM 11571 / OCM 486 / SEBR 4847): 7 reactions and 9 genes.
The model assigns no subsystems; reactions are grouped by the KEGG pathway of their KEGG reaction, so a group may be only a fragment of its pathway. Arrows are two-way because the pipeline did not curate directions.

1. 2-polyprenylphenol,NADPH:oxygen oxidoreductase (6-hydroxylating)
   H2O + NADP(+) + 2-Polyprenyl-6-hydroxyphenol <=> H(+) + dioxygen + 2-Polyprenylphenol + NADPH  (intracellular)
   Genes: MPET_RS14005 [Mpet_2775]
   KEGG R08768

2. 4-hydroxy-3-polyprenylbenzoate carboxy-lyase, EC 4.1.1.-
   H(+) + 4-Hydroxy-3-polyprenylbenzoate <=> CO(2) + 2-Polyprenylphenol  (intracellular)
   Genes: MPET_RS09530 [Mpet_1885]
   KEGG R04985

3. 3-octaprenyl-4-hydroxybenzoate carboxy-lyase, EC 4.1.1.-
   H(+) + 4-hydroxy-3-octaprenylbenzoate <=> CO(2) + 2-octaprenylphenol  (intracellular)
   Genes: MPET_RS09530 [Mpet_1885] or MetaCyc_GHOF_1924_MONOMER or MetaCyc_GHOF_1925_MONOMER
   KEGG R04986

4. R04987, EC 1.14.13.-
   3-(all-trans-octaprenyl)benzene-1,2-diol + H2O + NADP(+) <=> H(+) + 2-octaprenylphenol + dioxygen + NADPH  (intracellular)
   Genes: MPET_RS14005 [Mpet_2775]
   KEGG R04987

5. L-tyrosine:2-oxoglutarate aminotransferase, EC 2.6.1.1, 2.6.1.5, 2.6.1.57, 2.6.1.9
   2-oxoglutarate + L-tyrosine zwitterion <=> 3-(4-hydroxyphenyl)pyruvate + L-glutamate  (intracellular)
   Genes: MPET_RS01600 [Mpet_0318] or MPET_RS06735 [Mpet_1328] or hisC [Mpet_2385]
   KEGG R00734

6. Polyisopentenylpyrolinate:4-hydroxybenzoate nonaprenyltransferase, EC 2.5.1.-, 2.5.1.39
   H(+) + diphosphate(3-) + 4-Hydroxy-3-polyprenylbenzoate <=> 4-hydroxybenzoate + all-trans-Polyprenyl diphosphate  (intracellular)
   Genes: MPET_RS04745 [Mpet_0930]
   KEGG R05000

7. all-trans-octaprenyl-diphosphate:4-hydroxybenzoate 3-octaprenyltransferase, EC 2.5.1.-, 2.5.1.39
   4-hydroxybenzoate + all-trans-Octaprenyl diphosphate <=> diphosphate(3-) + 4-hydroxy-3-octaprenylbenzoate  (intracellular)
   Genes: MPET_RS04745 [Mpet_0930] or MetaCyc_GHOF_2339_MONOMER
   KEGG R05615

Genes: MPET_RS14005, MPET_RS09530, MetaCyc_GHOF_1924_MONOMER, MetaCyc_GHOF_1925_MONOMER, MPET_RS04745, MetaCyc_GHOF_2339_MONOMER, MPET_RS01600, MPET_RS06735, hisC

Subsystem: Ubiquinone and other terpenoid-quinone biosynthesis